KBase model GCF_000007765.2: Glycerophospholipid metabolism
Organism: Coxiella burnetii RSA 493
43 reactions and 9 genes.
The model file names no subsystems; reactions are grouped by the subsystem or pathway that their identifiers have in BiGG, VMH, KEGG or MetaCyc, so a group may be only a fragment of its pathway.

1. Glycerophosphodiester phosphodiesterase (Glycerophosphoglycerol) (rxn08669_c0), EC 3.1.4.46
   H2O + Glycerophosphoglycerol -> H+ + Glycerol-3-phosphate + Glycerol  (cytosol)
   Genes: CBU_0642

2. sn-Glycerol-3-phosphate:NADP+ 2-oxidoreductase (rxn00612_c0), EC 1.1.1.94
   NADP + Glycerol-3-phosphate <-> NADPH + H+ + Glycerone-phosphate  (cytosol)
   Genes: gpsA [CBU_1518]
   KEGG R00844

3. sn-Glycerol-3-phosphate:NAD+ 2-oxidoreductase (rxn00611_c0), EC 1.1.1.8, 1.1.1.94
   NAD + Glycerol-3-phosphate <-> NADH + H+ + Glycerone-phosphate  (cytosol)
   Genes: gpsA [CBU_1518]
   KEGG R00842

4. sn-Glycerol-3-phosphate:(acceptor) 2-oxidoreductase (rxn00616_c0), EC 1.1.5.3, 1.1.99.5
   FAD + H+ + Glycerol-3-phosphate <-> Glycerone-phosphate + FADH2  (cytosol)
   Genes: glpD [CBU_0931]
   KEGG R00848

5. glycerol-3-phosphate acyltransferase (C18:0) (rxn08551_c0), EC 2.3.1.15
   H+ + Glycerol-3-phosphate + Octadecanoyl-ACP -> ACP + 1-octadecanoyl-sn-glycerol 3-phosphate  (cytosol)
   Genes: CBU_1239 and plsX [CBU_0492]

6. 1-octadecanoyl-sn-glycerol 3-phosphate O-acyltransferase (n-C18:0) (rxn08088_c0), EC 2.3.1.51
   2 H+ + Octadecanoyl-ACP + 1-octadecanoyl-sn-glycerol 3-phosphate -> ACP + 1,2-dioctadecanoyl-sn-glycerol 3-phosphate  (cytosol)
   Genes: CBU_0029

7. CDP-diacylglycerol synthetase (n-C18:0) (rxn08311_c0), EC 2.7.7.41
   CTP + 1,2-dioctadecanoyl-sn-glycerol 3-phosphate <-> PPi + H+ + CDP-1,2-dioctadecanoylglycerol  (cytosol)
   Genes: cdsA [CBU_1381]

8. Phosphatidylserine syntase (n-C18:0) (rxn09210_c0), EC 2.7.8.8
   L-Serine + CDP-1,2-dioctadecanoylglycerol -> CMP + 2 H+ + phosphatidylserine dioctadecanoyl  (cytosol)
   Genes: pssA [CBU_0097]

9. Phosphatidylserine decarboxylase (n-C18:0) (rxn09202_c0), EC 4.1.1.65
   2 H+ + phosphatidylserine dioctadecanoyl -> CO2 + phosphatidylethanolamine dioctadecanoyl  (cytosol)

10. Phosphatidylglycerol synthase (n-C18:0) (rxn09113_c0), EC 2.7.8.5
   Glycerol-3-phosphate + CDP-1,2-dioctadecanoylglycerol <-> CMP + Phosphatidylglycerophosphate dioctadecanoyl  (cytosol)
   Genes: pgsA [CBU_1034]

11. phosphatidylglycerol phosphate phosphatase (n-C18:0) (rxn09106_c0), EC 3.1.3.27
   H2O + Phosphatidylglycerophosphate dioctadecanoyl -> Phosphate + H+ + Phosphatidylglycerol dioctadecanoyl  (cytosol)

12. Phosphatidylglycerol synthase (n-C16:0) (rxn09111_c0), EC 2.7.8.5
   Glycerol-3-phosphate + CDP-1,2-dihexadecanoylglycerol <-> CMP + Phosphatidylglycerophosphate dihexadecanoyl  (cytosol)
   Genes: pgsA [CBU_1034]

13. Phosphatidylglycerol synthase (n-C18:1) (rxn09114_c0), EC 2.7.8.5
   Glycerol-3-phosphate + CDP-1,2-dioctadec-11-enoylglycerol <-> CMP + Phosphatidylglycerophosphate dioctadec-11-enoyl  (cytosol)
   Genes: pgsA [CBU_1034]

14. glycerol-3-phosphate acyltransferase (C12:0) (rxn08546_c0), EC 2.3.1.15
   Glycerol-3-phosphate + Dodecanoyl-ACP -> ACP + 1-dodecanoyl-sn-glycerol 3-phosphate  (cytosol)
   Genes: CBU_1239 and plsX [CBU_0492]

15. 1-tetradecanoyl-sn-glycerol 3-phosphate O-acyltransferase (n-C12:0) (rxn08083_c0), EC 2.3.1.51
   H+ + Dodecanoyl-ACP + 1-dodecanoyl-sn-glycerol 3-phosphate -> ACP + 1,2-didodecanoyl-sn-glycerol 3-phosphate  (cytosol)
   Genes: CBU_0029

16. CDP-diacylglycerol synthetase (n-C12:0) (rxn08306_c0), EC 2.7.7.41
   CTP + 1,2-didodecanoyl-sn-glycerol 3-phosphate <-> PPi + H+ + CDP-1,2-didodecanoylglycerol  (cytosol)
   Genes: cdsA [CBU_1381]

17. Phosphatidylserine syntase (n-C12:0) (rxn09205_c0), EC 2.7.8.8
   L-Serine + CDP-1,2-didodecanoylglycerol -> CMP + 2 H+ + phosphatidylserine didodecanoyl  (cytosol)
   Genes: pssA [CBU_0097]

18. Phosphatidylglycerol synthase (n-C12:0) (rxn09108_c0), EC 2.7.8.5
   Glycerol-3-phosphate + CDP-1,2-didodecanoylglycerol <-> CMP + Phosphatidylglycerophosphate didodecanoyl  (cytosol)
   Genes: pgsA [CBU_1034]

19. glycerol-3-phosphate acyltransferase (C14:0) (rxn08547_c0), EC 2.3.1.15
   Glycerol-3-phosphate + Myristoyl-ACP -> ACP + 1-tetradecanoyl-sn-glycerol 3-phosphate  (cytosol)
   Genes: CBU_1239 and plsX [CBU_0492]

20. 1-tetradecanoyl-sn-glycerol 3-phosphate O-acyltransferase (n-C14:0) (rxn08084_c0), EC 2.3.1.51
   H+ + Myristoyl-ACP + 1-tetradecanoyl-sn-glycerol 3-phosphate -> ACP + 1,2-ditetradecanoyl-sn-glycerol 3-phosphate  (cytosol)
   Genes: CBU_0029

21. CDP-diacylglycerol synthetase (n-C14:0) (rxn08307_c0), EC 2.7.7.41
   CTP + 1,2-ditetradecanoyl-sn-glycerol 3-phosphate <-> PPi + H+ + CDP-1,2-ditetradecanoylglycerol  (cytosol)
   Genes: cdsA [CBU_1381]

22. Phosphatidylserine syntase (n-C14:0) (rxn09206_c0), EC 2.7.8.8
   L-Serine + CDP-1,2-ditetradecanoylglycerol -> CMP + 2 H+ + phosphatidylserine ditetradecanoyl  (cytosol)
   Genes: pssA [CBU_0097]

23. Phosphatidylglycerol synthase (n-C14:0) (rxn09109_c0), EC 2.7.8.5
   Glycerol-3-phosphate + CDP-1,2-ditetradecanoylglycerol <-> CMP + Phosphatidylglycerophosphate ditetradecanoyl  (cytosol)
   Genes: pgsA [CBU_1034]

24. glycerol-3-phosphate acyltransferase (C18:1) (rxn08552_c0), EC 2.3.1.15
   2 H+ + Glycerol-3-phosphate + Octadecenoyl-ACP -> ACP + 1-octadec-11-enoyl-sn-glycerol 3-phosphate  (cytosol)
   Genes: CBU_1239 and plsX [CBU_0492]

25. 1-octadec-7-enoyl-sn-glycerol 3-phosphate O-acyltransferase (n-C18:1) (rxn08089_c0), EC 2.3.1.51
   H+ + Octadecenoyl-ACP + 1-octadec-11-enoyl-sn-glycerol 3-phosphate -> ACP + 1,2-dioctadec-11-enoyl-sn-glycerol 3-phosphate  (cytosol)
   Genes: CBU_0029

26. CDP-diacylglycerol synthetase (n-C18:1) (rxn08312_c0), EC 2.7.7.41
   CTP + 1,2-dioctadec-11-enoyl-sn-glycerol 3-phosphate <-> PPi + H+ + CDP-1,2-dioctadec-11-enoylglycerol  (cytosol)
   Genes: cdsA [CBU_1381]

27. Phosphatidylserine syntase (n-C18:1) (rxn09211_c0), EC 2.7.8.8
   L-Serine + CDP-1,2-dioctadec-11-enoylglycerol -> CMP + 2 H+ + phosphatidylserine dioctadec-11-enoyl  (cytosol)
   Genes: pssA [CBU_0097]

28. Phosphatidylglycerol synthase (n-C14:1) (rxn09110_c0), EC 2.7.8.5
   Glycerol-3-phosphate + CDP-1,2-ditetradec-7-enoylglycerol <-> CMP + Phosphatidylglycerophosphate ditetradec-7-enoyl  (cytosol)
   Genes: pgsA [CBU_1034]

29. glycerol-3-phosphate acyltransferase (C14:1) (rxn08548_c0), EC 2.3.1.15
   2 H+ + Glycerol-3-phosphate + Tetradecenoyl-ACP -> ACP + 1-tetradec-7-enoyl-sn-glycerol 3-phosphate  (cytosol)
   Genes: CBU_1239 and plsX [CBU_0492]

30. 1-tetradec-7-enoyl-sn-glycerol 3-phosphate O-acyltransferase (n-C14:1) (rxn08085_c0), EC 2.3.1.51
   H+ + Tetradecenoyl-ACP + 1-tetradec-7-enoyl-sn-glycerol 3-phosphate -> ACP + 1,2-ditetradec-7-enoyl-sn-glycerol 3-phosphate  (cytosol)
   Genes: CBU_0029

31. CDP-diacylglycerol synthetase (n-C14:1) (rxn08308_c0), EC 2.7.7.41
   CTP + 1,2-ditetradec-7-enoyl-sn-glycerol 3-phosphate <-> PPi + H+ + CDP-1,2-ditetradec-7-enoylglycerol  (cytosol)
   Genes: cdsA [CBU_1381]

32. Phosphatidylserine syntase (n-C14:1) (rxn09207_c0), EC 2.7.8.8
   L-Serine + CDP-1,2-ditetradec-7-enoylglycerol -> CMP + 2 H+ + phosphatidylserine ditetradec-7-enoyl  (cytosol)
   Genes: pssA [CBU_0097]

33. glycerol-3-phosphate acyltransferase (C16:1) (rxn08550_c0), EC 2.3.1.15
   2 H+ + Glycerol-3-phosphate + Hexadecenoyl-ACP -> ACP + 1-hexadec-9-enoyl-sn-glycerol 3-phosphate  (cytosol)
   Genes: CBU_1239 and plsX [CBU_0492]

34. 1-hexadec-7-enoyl-sn-glycerol 3-phosphate O-acyltransferase (n-C16:1) (rxn08087_c0), EC 2.3.1.51
   H+ + Hexadecenoyl-ACP + 1-hexadec-9-enoyl-sn-glycerol 3-phosphate -> ACP + 1,2-dihexadec-9-enoyl-sn-glycerol 3-phosphate  (cytosol)
   Genes: CBU_0029

35. CDP-diacylglycerol synthetase (n-C16:1) (rxn08310_c0), EC 2.7.7.41
   CTP + 1,2-dihexadec-9-enoyl-sn-glycerol 3-phosphate <-> PPi + H+ + CDP-1,2-dihexadec-9-enoylglycerol  (cytosol)
   Genes: cdsA [CBU_1381]

36. Phosphatidylserine syntase (n-C16:1) (rxn09209_c0), EC 2.7.8.8
   L-Serine + CDP-1,2-dihexadec-9-enoylglycerol -> CMP + 2 H+ + phosphatidylserine dihexadec-9-enoyl  (cytosol)
   Genes: pssA [CBU_0097]

37. Phosphatidylglycerol synthase (n-C16:1) (rxn09112_c0), EC 2.7.8.5
   Glycerol-3-phosphate + CDP-1,2-dihexadec-9-enoylglycerol <-> CMP + Phosphatidylglycerophosphate dihexadec-9-enoyl  (cytosol)
   Genes: pgsA [CBU_1034]

38. glycerol-3-phosphate acyltransferase (C16:0) (rxn08549_c0), EC 2.3.1.15
   2 H+ + Glycerol-3-phosphate + Palmitoyl-ACP -> ACP + 1-hexadecanoyl-sn-glycerol 3-phosphate  (cytosol)
   Genes: CBU_1239 and plsX [CBU_0492]

39. 1-hexadecanoyl-sn-glycerol 3-phosphate O-acyltransferase (n-C16:0) (rxn08086_c0), EC 2.3.1.51
   H+ + Palmitoyl-ACP + 1-hexadecanoyl-sn-glycerol 3-phosphate -> ACP + 1,2-dihexadecanoyl-sn-glycerol 3-phosphate  (cytosol)
   Genes: CBU_0029

40. CDP-diacylglycerol synthetase (n-C16:0) (rxn08309_c0), EC 2.7.7.41
   CTP + 1,2-dihexadecanoyl-sn-glycerol 3-phosphate <-> PPi + H+ + CDP-1,2-dihexadecanoylglycerol  (cytosol)
   Genes: cdsA [CBU_1381]

41. Phosphatidylserine syntase (n-C16:0) (rxn09208_c0), EC 2.7.8.8
   L-Serine + CDP-1,2-dihexadecanoylglycerol -> CMP + 2 H+ + phosphatidylserine dihexadecanoyl  (cytosol)
   Genes: pssA [CBU_0097]

42. sn-Glycero-3-phosphocholine glycerophosphohydrolase (rxn00758_c0), EC 3.1.4.2, 3.1.4.46
   H2O + Glycerophosphocholine -> H+ + Glycerol-3-phosphate + Choline  (cytosol)
   Genes: CBU_0642
   KEGG R01030

43. sn-Glycero-3-phosphoethanolamine glycerophosphohydrolase (rxn01073_c0), EC 3.1.4.2, 3.1.4.46
   H2O + Glycerophosphoethanolamine -> H+ + Glycerol-3-phosphate + Aminoethanol  (cytosol)
   Genes: CBU_0642
   KEGG R01470